One subsystem of 525284.18 (emmamglass/bacterialvaginosis_interactions), a genome-scale metabolic model of Gardnerella vaginalis ATCC 14019: 18 reactions and 31 genes.
The model file names no subsystems; reactions are grouped by the subsystem or pathway that their identifiers have in BiGG, VMH, KEGG or MetaCyc, so a group may be only a fragment of its pathway.
Gene identifiers with a prefix, such as gvg:HMPREF0421_20527, appear to be sequence matches in KEGG and can belong to other species.

reaction | equation | compartment | EC | gene rule | PMID
(S)-Lactate:NAD+ oxidoreductase | NAD + L-Lactate ⇌ NADH + Pyruvate + H+ | cytosol | 1.1.1.27 | gvg:HMPREF0421_20527 or gvg:HMPREF0421_20719 | -
pyruvate dehydrogenase E1 component alpha subunit | Pyruvate + TPP + H+ → CO2 + 2-Hydroxyethyl-ThPP | cytosol | 1.2.4.1, 2.2.1.6, 4.1.1.1 | gvg:HMPREF0421_20896 | -
ATP:pyruvate 2-O-phosphotransferase | ADP + Phosphoenolpyruvate + H+ ⇌ ATP + Pyruvate | cytosol | 2.7.1.40 | gvg:HMPREF0421_20976 | -
ALCOHOL-DEHYDROG-RXN | Ethanol + NAD ⇌ Acetaldehyde + NADH + H+ | cytosol | 1.1.1.1, 1.1.1.71 | gvg:HMPREF0421_20841 or gvg:HMPREF0421_21285 | -
2-Phospho-D-glycerate 2,3-phosphomutase | 3-Phosphoglycerate ⇌ 2-Phospho-D-glycerate | cytosol | 5.4.2.1, 5.4.2.11, 5.4.2.12 | serw:FY030_15480 or mib:UY43_C0001G0586 or bths:CNY62_11350 or bcho:BcFMB_06125 or gvg:HMPREF0421_20538 or ccz:CCALI_02366 | -
14-3-2-protein | 2-Phospho-D-glycerate ⇌ H2O + Phosphoenolpyruvate | cytosol | 4.2.1.11 | gvg:HMPREF0421_20718 | -
3-PGK | ATP + 3-Phosphoglycerate ⇌ ADP + 1,3-Bisphospho-D-glycerate | cytosol | 2.7.2.3 | dsd:GD606_04755 or gvg:HMPREF0421_20767 | -
3-phosphoglyceraldehyde dehydrogenase | NAD + Phosphate + Glyceraldehyde3-phosphate ⇌ 1,3-Bisphospho-D-glycerate + NADH + H+ | cytosol | 1.2.1.12, 1.2.1.59 | gvg:HMPREF0421_21168 | -
Phosphoglucomutase | Glucose-1-phosphate ⇌ D-glucose-6-phosphate | cytosol | 5.4.2.2, 5.4.2.5 | gvg:HMPREF0421_20388 or stur:STURON_00823 | -
Glucose-6-Phosphate Isomerase | D-glucose-6-phosphate ⇌ beta-D-Glucose 6-phosphate | cytosol | 5.1.3.15, 5.3.1.9 | vei:Veis_4222 or gvg:HMPREF0421_21223 | -
Glucokinase | ATP + beta-D-Glucose ⇌ ADP + H+ + beta-D-Glucose 6-phosphate | cytosol | 2.7.1.1, 2.7.1.2 | tto:Thethe_01622 or gvg:HMPREF0421_20174 or gvg:HMPREF0421_20897 or cth:Cthe_0390 or pmo:Pmob_0855 or ocn:CUC15_11235 | -
Glucose-6-Phosphate Isomerase | beta-D-Glucose 6-phosphate ⇌ D-fructose-6-phosphate | cytosol | 5.3.1.9 | vei:Veis_4222 or gvg:HMPREF0421_21223 | -
Aldose 1-epimerase | D-Glucose ⇌ beta-D-Glucose | cytosol | 5.1.3.3 | gvg:HMPREF0421_21170 | -
Alpha-D-Glucose-1-Phosphate Phosphohydrolase | H2O + Glucose-1-phosphate → Phosphate + ALPHA-D-GLUCOSE | cytosol | 3.1.3.10 | gvh:HMPREF9231_1023 | -
ATP:alpha-D-glucose 6-phosphotransferase | ATP + ALPHA-D-GLUCOSE ⇌ 6-O-phosphonato-alpha-D-glucopyranose + ADP + H+ | cytosol | 2.7.1.1, 2.7.1.2 | tto:Thethe_01622 or gvg:HMPREF0421_20174 or gvg:HMPREF0421_20897 or cth:Cthe_0390 or pmo:Pmob_0855 or ocn:CUC15_11235 | -
RXN-6182 | 6-O-phosphonato-alpha-D-glucopyranose ⇌ 6-O-phosphonato-beta-D-fructofuranose | cytosol | 5.3.1.9 | vei:Veis_4222 or gvg:HMPREF0421_21223 | -
1,6-Diphosphofructose aldolase | 1,6-di-O-phosphonato-beta-D-fructofuranose ⇌ Glycerone-phosphate + Glyceraldehyde3-phosphate | cytosol | 4.1.2.13 | gvg:HMPREF0421_20056 | -
Triosephosphate Isomerase | Glyceraldehyde3-phosphate ⇌ Glycerone-phosphate | cytosol | 5.3.1.1 | tgy:X802_05030 or gvg:HMPREF0421_20768 | -

Subsystem: Glycolysis / Gluconeogenesis